Glycerophospholipid metabolism in an organism or community that the file does not name (part 1 of 2)
Subsystem of E. coli iJR904 (bioasp/meneco-pp), a genome-scale metabolic model of an organism or community that the file does not name. It holds 203 reactions.
The model file names no subsystems; reactions are grouped by the subsystem or pathway that their identifiers have in BiGG, VMH, KEGG or MetaCyc, so a group may be only a fragment of its pathway.

1. Acyl-(acyl carrier protein):phosphate acyltransferase (C12:0)
   Dodecanoyl-ACP (n-C12:0ACP) + H+ + Phosphate → ACP + Dodecanoly-phosphate (n-C12:0)  (cytosol)

2. Acyl-phosphate:glycerol-3-phosphate acyltransferase (C12:0)
   Dodecanoly-phosphate (n-C12:0) + Glycerol 3-phosphate → H+ + Phosphate + 1-dodecanoyl-sn-glycerol 3-phosphate  (cytosol)

3. 1-tetradecanoyl-sn-glycerol 3-phosphate O-acyltransferase (n-C12:0), EC 2.3.1.51
   1-dodecanoyl-sn-glycerol 3-phosphate + Dodecanoyl-ACP (n-C12:0ACP) → ACP + 1,2-didodecanoyl-sn-glycerol 3-phosphate  (cytosol)

4. Phosphatidate phosphatase (n-C12:0)
   H2O + 1,2-didodecanoyl-sn-glycerol 3-phosphate → 1,2-Diacyl-sn-glycerol (didodecanoyl, n-C12:0) + Phosphate  (cytosol)

5. Diacylglycerol kinase (n-C12:0)
   1,2-Diacyl-sn-glycerol (didodecanoyl, n-C12:0) + ATP C10H12N5O13P3 → ADP C10H12N5O10P2 + H+ + 1,2-didodecanoyl-sn-glycerol 3-phosphate  (cytosol)

6. Acylphosphatase (C12:0)
   Dodecanoly-phosphate (n-C12:0) + H2O → Dodecanoate (n-C12:0) + 2 H+ + Phosphate  (cytosol)

7. 2-acyl-glycerophospho-glycerol acyltransferase (n-C12:0)
   2-Acyl-sn-glycero-3-phosphoglycerol (n-C12:0) + ATP C10H12N5O13P3 + Dodecanoate (n-C12:0) → Phosphatidylglycerol (didodecanoyl, n-C12:0) + Diphosphate + AMP C10H12N5O7P  (cytosol)

8. Lysophospholipase L2 (acyltransferase, 2-acyl-glycerophosphoethanolamine, n-C12:0)
   2-Acyl-sn-glycero-3-phosphoethanolamine (n-C12:0) + Phosphatidylglycerol (didodecanoyl, n-C12:0) → Sn-Glycero-3-phosphoethanolamine + Acyl phosphatidylglycerol (n-C12:0)  (cytosol)

9. Glycerophosphodiester phosphodiesterase (Glycerophosphoethanolamine), EC 3.1.4.2, 3.1.4.46
   Sn-Glycero-3-phosphoethanolamine + H2O → H+ + Glycerol 3-phosphate + Ethanolamine  (cytosol)

10. Acyl-phosphate:glycerol-3-phosphate acyltransferase (C14:1)
   Glycerol 3-phosphate + Tetradecanoyl-phosphate (n-C14:1) → H+ + Phosphate + 1-tetradec-7-enoyl-sn-glycerol 3-phosphate  (cytosol)

11. 1-tetradec-7-enoyl-sn-glycerol 3-phosphate O-acyltransferase (n-C14:1), EC 2.3.1.51
   1-tetradec-7-enoyl-sn-glycerol 3-phosphate + Cis-tetradec-7-enoyl-[acyl-carrier protein] (n-C14:1) → 1,2-ditetradec-7-enoyl-sn-glycerol 3-phosphate + ACP  (cytosol)

12. CDP-diacylglycerol synthetase (n-C14:1), EC 2.7.7.41
   CTP C9H12N3O14P3 + H+ + 1,2-ditetradec-7-enoyl-sn-glycerol 3-phosphate → CDP-1,2-ditetradec-7-enoylglycerol + Diphosphate  (cytosol)

13. CDP-Diacylglycerol pyrophostatase (n-C14:1), EC 3.6.1.26
   CDP-1,2-ditetradec-7-enoylglycerol + H2O → 2 H+ + 1,2-ditetradec-7-enoyl-sn-glycerol 3-phosphate + CMP C9H12N3O8P  (cytosol)

14. Phosphatidate phosphatase (n-C14:1)
   H2O + 1,2-ditetradec-7-enoyl-sn-glycerol 3-phosphate → 1,2-Diacyl-sn-glycerol (ditetradec-7-enoyl, n-C14:1) + Phosphate  (cytosol)

15. Diacylglycerol kinase (n-C14:1)
   1,2-Diacyl-sn-glycerol (ditetradec-7-enoyl, n-C14:1) + ATP C10H12N5O13P3 → ADP C10H12N5O10P2 + H+ + 1,2-ditetradec-7-enoyl-sn-glycerol 3-phosphate  (cytosol)

16. Phosphatidylglycerol synthase (n-C14:1)
   CDP-1,2-ditetradec-7-enoylglycerol + Glycerol 3-phosphate → Phosphatidylglycerophosphate (ditetradec-7-enoyl, n-C14:1) + H+ + CMP C9H12N3O8P  (cytosol)

17. Phosphatidylserine syntase (n-C14:1)
   CDP-1,2-ditetradec-7-enoylglycerol + ser-L → H+ + Phosphatidylserine (ditetradec-7-enoyl, n-C14:1) + CMP C9H12N3O8P  (cytosol)

18. Acyl-phosphate:glycerol-3-phosphate acyltransferase (C16:0)
   Glycerol 3-phosphate + Hexadecanoyl-phosphate (n-C16:0) → H+ + Phosphate + 1-hexadecanoyl-sn-glycerol 3-phosphate  (cytosol)

19. 1-hexadecanoyl-sn-glycerol 3-phosphate O-acyltransferase (n-C16:0), EC 2.3.1.51
   1-hexadecanoyl-sn-glycerol 3-phosphate + Palmitoyl-ACP (n-C16:0ACP) → ACP + 1,2-dihexadecanoyl-sn-glycerol 3-phosphate  (cytosol)

20. CDP-diacylglycerol synthetase (n-C16:0), EC 2.7.7.41
   CTP C9H12N3O14P3 + H+ + 1,2-dihexadecanoyl-sn-glycerol 3-phosphate → CDP-1,2-dihexadecanoylglycerol + Diphosphate  (cytosol)

21. CDP-Diacylglycerol pyrophostatase (n-C16:0), EC 3.6.1.26
   CDP-1,2-dihexadecanoylglycerol + H2O → 2 H+ + CMP C9H12N3O8P + 1,2-dihexadecanoyl-sn-glycerol 3-phosphate  (cytosol)

22. Phosphatidate phosphatase (n-C16:0), EC 3.1.3.4
   H2O + 1,2-dihexadecanoyl-sn-glycerol 3-phosphate → Phosphate + 1,2-Diacyl-sn-glycerol (dihexadecanoyl, n-C16:0)  (cytosol)

23. Diacylglycerol kinase (n-C16:0), EC 2.7.1.107
   1,2-Diacyl-sn-glycerol (dihexadecanoyl, n-C16:0) + ATP C10H12N5O13P3 → ADP C10H12N5O10P2 + H+ + 1,2-dihexadecanoyl-sn-glycerol 3-phosphate  (cytosol)

24. Phosphatidylglycerol synthase (n-C16:0), EC 2.7.8.5
   CDP-1,2-dihexadecanoylglycerol + Glycerol 3-phosphate → H+ + Phosphatidylglycerophosphate (dihexadecanoyl, n-C16:0) + CMP C9H12N3O8P  (cytosol)

25. Phosphatidylglycerol phosphate phosphatase (n-C16:0), EC 3.1.3.27
   H2O + Phosphatidylglycerophosphate (dihexadecanoyl, n-C16:0) → Phosphatidylglycerol (dihexadecanoyl, n-C16:0) + Phosphate  (cytosol)

26. Lysophospholipase L2 (acyltransferase, 2-acyl-glycerophosphoethanolamine, n-C16:0)
   2-Acyl-sn-glycero-3-phosphoethanolamine (n-C16:0) + Phosphatidylglycerol (dihexadecanoyl, n-C16:0) → Sn-Glycero-3-phosphoethanolamine + Acyl phosphatidylglycerol (n-C16:0)  (cytosol)

27. Lysophospholipase L2 (acyltransferase, 2-acyl-glycerophosphoglycerol, n-C16:0)
   2-Acyl-sn-glycero-3-phosphoglycerol (n-C16:0) + Phosphatidylglycerol (dihexadecanoyl, n-C16:0) → Glycerophosphoglycerol + Acyl phosphatidylglycerol (n-C16:0)  (cytosol)

28. Glycerophosphodiester phosphodiesterase (Glycerophosphoglycerol), EC 3.1.4.46
   Glycerophosphoglycerol + H2O → H+ + Glycerol 3-phosphate + Glycerol  (cytosol)

29. Acyl-phosphate:glycerol-3-phosphate acyltransferase (C16:1)
   Glycerol 3-phosphate + Hexadecanoyl-phosphate (n-C16:1) → H+ + 1-hexadec-9-enoyl-sn-glycerol 3-phosphate + Phosphate  (cytosol)

30. 1-hexadec-7-enoyl-sn-glycerol 3-phosphate O-acyltransferase (n-C16:1), EC 2.3.1.51
   1-hexadec-9-enoyl-sn-glycerol 3-phosphate + Cis-hexadec-9-enoyl-[acyl-carrier protein] (n-C16:1) → ACP + 1,2-dihexadec-9-enoyl-sn-glycerol 3-phosphate  (cytosol)

31. CDP-diacylglycerol synthetase (n-C16:1), EC 2.7.7.41
   CTP C9H12N3O14P3 + H+ + 1,2-dihexadec-9-enoyl-sn-glycerol 3-phosphate → CDP-1,2-dihexadec-9-enoylglycerol + Diphosphate  (cytosol)

32. CDP-Diacylglycerol pyrophostatase (n-C16:1), EC 3.6.1.26
   CDP-1,2-dihexadec-9-enoylglycerol + H2O → 2 H+ + 1,2-dihexadec-9-enoyl-sn-glycerol 3-phosphate + CMP C9H12N3O8P  (cytosol)

33. Phosphatidate phosphatase (n-C16:1)
   H2O + 1,2-dihexadec-9-enoyl-sn-glycerol 3-phosphate → 1,2-Diacyl-sn-glycerol (dihexadec-9-enoyl, n-C16:1) + Phosphate  (cytosol)

34. Diacylglycerol kinase (n-C16:1)
   1,2-Diacyl-sn-glycerol (dihexadec-9-enoyl, n-C16:1) + ATP C10H12N5O13P3 → ADP C10H12N5O10P2 + H+ + 1,2-dihexadec-9-enoyl-sn-glycerol 3-phosphate  (cytosol)

35. Acyl-phosphate:glycerol-3-phosphate acyltransferase (C18:0)
   Glycerol 3-phosphate + Octadecanoyl-phosphate (n-C18:0) → H+ + 1-octadecanoyl-sn-glycerol 3-phosphate + Phosphate  (cytosol)

36. 1-octadecanoyl-sn-glycerol 3-phosphate O-acyltransferase (n-C18:0), EC 2.3.1.51
   1-octadecanoyl-sn-glycerol 3-phosphate + Octadecanoyl-ACP (n-C18:0ACP) → ACP + 1,2-dioctadecanoyl-sn-glycerol 3-phosphate  (cytosol)

37. CDP-diacylglycerol synthetase (n-C18:0), EC 2.7.7.41
   CTP C9H12N3O14P3 + H+ + 1,2-dioctadecanoyl-sn-glycerol 3-phosphate → Diphosphate + CDP-1,2-dioctadecanoylglycerol  (cytosol)

38. CDP-Diacylglycerol pyrophostatase (n-C18:0), EC 3.6.1.26
   CDP-1,2-dioctadecanoylglycerol + H2O → 2 H+ + CMP C9H12N3O8P + 1,2-dioctadecanoyl-sn-glycerol 3-phosphate  (cytosol)

39. Phosphatidate phosphatase (n-C18:0)
   H2O + 1,2-dioctadecanoyl-sn-glycerol 3-phosphate → Phosphate + 1,2-Diacyl-sn-glycerol (dioctadecanoyl, n-C18:0)  (cytosol)

40. Diacylglycerol kinase (n-C18:0)
   1,2-Diacyl-sn-glycerol (dioctadecanoyl, n-C18:0) + ATP C10H12N5O13P3 → ADP C10H12N5O10P2 + H+ + 1,2-dioctadecanoyl-sn-glycerol 3-phosphate  (cytosol)

41. Phosphatidylglycerol synthase (n-C18:0), EC 2.7.8.5
   CDP-1,2-dioctadecanoylglycerol + Glycerol 3-phosphate → Phosphatidylglycerophosphate (dioctadecanoyl, n-C18:0) + H+ + CMP C9H12N3O8P  (cytosol)

42. Phosphatidylglycerol phosphate phosphatase (n-C18:0), EC 3.1.3.27
   H2O + Phosphatidylglycerophosphate (dioctadecanoyl, n-C18:0) → Phosphatidylglycerol (dioctadecanoyl, n-C18:0) + Phosphate  (cytosol)

43. Lysophospholipase L2 (acyltransferase, 2-acyl-glycerophosphoethanolamine, n-C18:0)
   2-Acyl-sn-glycero-3-phosphoethanolamine (n-C18:0) + Phosphatidylglycerol (dioctadecanoyl, n-C18:0) → Sn-Glycero-3-phosphoethanolamine + Acyl phosphatidylglycerol (n-C18:0)  (cytosol)

44. Lysophospholipase L2 (acyltransferase, 2-acyl-glycerophosphoglycerol, n-C18:0)
   2-Acyl-sn-glycero-3-phosphoglycerol (n-C18:0) + Phosphatidylglycerol (dioctadecanoyl, n-C18:0) → Glycerophosphoglycerol + Acyl phosphatidylglycerol (n-C18:0)  (cytosol)

45. Acyl-phosphate:glycerol-3-phosphate acyltransferase (C18:1)
   Glycerol 3-phosphate + Octadecanoyl-phosphate (n-C18:1) → H+ + 1-octadec-11-enoyl-sn-glycerol 3-phosphate + Phosphate  (cytosol)

46. 1-octadec-7-enoyl-sn-glycerol 3-phosphate O-acyltransferase (n-C18:1), EC 2.3.1.51
   1-octadec-11-enoyl-sn-glycerol 3-phosphate + Cis-octadec-11-enoyl-[acyl-carrier protein] (n-C18:1) → 1,2-dioctadec-11-enoyl-sn-glycerol 3-phosphate + ACP  (cytosol)

47. CDP-diacylglycerol synthetase (n-C18:1), EC 2.7.7.41
   CTP C9H12N3O14P3 + H+ + 1,2-dioctadec-11-enoyl-sn-glycerol 3-phosphate → CDP-1,2-dioctadec-11-enoylglycerol + Diphosphate  (cytosol)

48. CDP-Diacylglycerol pyrophostatase (n-C18:1), EC 3.6.1.26
   CDP-1,2-dioctadec-11-enoylglycerol + H2O → 1,2-dioctadec-11-enoyl-sn-glycerol 3-phosphate + 2 H+ + CMP C9H12N3O8P  (cytosol)

49. Phosphatidate phosphatase (n-C18:1)
   H2O + 1,2-dioctadec-11-enoyl-sn-glycerol 3-phosphate → 1,2-Diacyl-sn-glycerol (dioctadec-11-enoyl, n-C18:1) + Phosphate  (cytosol)

50. Diacylglycerol kinase (n-C18:1)
   1,2-Diacyl-sn-glycerol (dioctadec-11-enoyl, n-C18:1) + ATP C10H12N5O13P3 → 1,2-dioctadec-11-enoyl-sn-glycerol 3-phosphate + ADP C10H12N5O10P2 + H+  (cytosol)

51. Phosphatidylglycerol synthase (n-C18:1), EC 2.7.8.5
   CDP-1,2-dioctadec-11-enoylglycerol + Glycerol 3-phosphate → H+ + CMP C9H12N3O8P + Phosphatidylglycerophosphate (dioctadec-11-enoyl, n-C18:1)  (cytosol)

52. Phosphatidylglycerol phosphate phosphatase (n-C18:1), EC 3.1.3.27
   H2O + Phosphatidylglycerophosphate (dioctadec-11-enoyl, n-C18:1) → Phosphate + Phosphatidylglycerol (dioctadec-11-enoyl, n-C18:1)  (cytosol)

53. Cyclopropane fatty acid synthase (Phosphatidylglycerol, n-C18:0), EC 2.1.1.79
   2 S-Adenosyl-L-methionine + Phosphatidylglycerol (dioctadec-11-enoyl, n-C18:1) → 2 H+ + Cyclopropane phosphatidylglycerol (dioctadec-11,12-cyclo-anoyl, n-C18:0 cyclo) + 2 S-Adenosyl-L-homocysteine  (cytosol)

54. Lysophospholipase L2 (acyltransferase, 2-acyl-glycerophosphoglycerol, n-C18:1)
   2-Acyl-sn-glycero-3-phosphoglycerol (n-C18:1) + Phosphatidylglycerol (dioctadec-11-enoyl, n-C18:1) → Glycerophosphoglycerol + Acyl phosphatidylglycerol (n-C18:1)  (cytosol)

55. Phosphatidylserine syntase (n-C18:1), EC 2.7.8.8
   CDP-1,2-dioctadec-11-enoylglycerol + ser-L → H+ + Phosphatidylserine (dioctadec-11-enoyl, n-C18:1) + CMP C9H12N3O8P  (cytosol)

56. Phosphatidylserine decarboxylase (n-C18:1), EC 4.1.1.65
   H+ + Phosphatidylserine (dioctadec-11-enoyl, n-C18:1) → CO2 + Phosphatidylethanolamine (dioctadec-11-enoyl, n-C18:1)  (cytosol)

57. Cyclopropane fatty acid synthase (Phosphatidylethanolamine, n-C18:0), EC 2.1.1.79
   2 S-Adenosyl-L-methionine + Phosphatidylethanolamine (dioctadec-11-enoyl, n-C18:1) → Cyclopropane phosphatidylethanolamine (dioctadec-11,12-cyclo-anoyl, n-C18:0 cyclo) + 2 H+ + 2 S-Adenosyl-L-homocysteine  (cytosol)

58. Glycerol-3-phosphate acyltransferase (C12:0), EC 2.3.1.15
   Dodecanoyl-ACP (n-C12:0ACP) + Glycerol 3-phosphate → ACP + 1-dodecanoyl-sn-glycerol 3-phosphate  (cytosol)

59. Glycerol-3-phosphate acyltransferase (C14:0), EC 2.3.1.15
   Glycerol 3-phosphate + Myristoyl-ACP (n-C14:0ACP) → 1-tetradecanoyl-sn-glycerol 3-phosphate + ACP  (cytosol)

60. 1-tetradecanoyl-sn-glycerol 3-phosphate O-acyltransferase (n-C14:0), EC 2.3.1.51
   1-tetradecanoyl-sn-glycerol 3-phosphate + Myristoyl-ACP (n-C14:0ACP) → 1,2-ditetradecanoyl-sn-glycerol 3-phosphate + ACP  (cytosol)

61. CDP-diacylglycerol synthetase (n-C14:0), EC 2.7.7.41
   CTP C9H12N3O14P3 + H+ + 1,2-ditetradecanoyl-sn-glycerol 3-phosphate → CDP-1,2-ditetradecanoylglycerol + Diphosphate  (cytosol)

62. CDP-Diacylglycerol pyrophostatase (n-C14:0), EC 3.6.1.26
   CDP-1,2-ditetradecanoylglycerol + H2O → 1,2-ditetradecanoyl-sn-glycerol 3-phosphate + 2 H+ + CMP C9H12N3O8P  (cytosol)

63. Phosphatidylglycerol synthase (n-C14:0)
   CDP-1,2-ditetradecanoylglycerol + Glycerol 3-phosphate → H+ + Phosphatidylglycerophosphate (ditetradecanoyl, n-C14:0) + CMP C9H12N3O8P  (cytosol)

64. Phosphatidylglycerol phosphate phosphatase (n-C14:0)
   H2O + Phosphatidylglycerophosphate (ditetradecanoyl, n-C14:0) → Phosphate + Phosphatidylglycerol (ditetradecanoyl, n-C14:0)  (cytosol)

65. Lysophospholipase L2 (acyltransferase, 2-acyl-glycerophosphoethanolamine, n-C14:0)
   2-Acyl-sn-glycero-3-phosphoethanolamine (n-C14:0) + Phosphatidylglycerol (ditetradecanoyl, n-C14:0) → Sn-Glycero-3-phosphoethanolamine + Acyl phosphatidylglycerol (n-C14:0)  (cytosol)

66. Lysophospholipase L2 (acyltransferase, 2-acyl-glycerophosphoglycerol, n-C14:0)
   2-Acyl-sn-glycero-3-phosphoglycerol (n-C14:0) + Phosphatidylglycerol (ditetradecanoyl, n-C14:0) → Glycerophosphoglycerol + Acyl phosphatidylglycerol (n-C14:0)  (cytosol)

67. Phosphatidylserine syntase (n-C14:0)
   CDP-1,2-ditetradecanoylglycerol + ser-L → H+ + Phosphatidylserine (ditetradecanoyl, n-C14:0) + CMP C9H12N3O8P  (cytosol)

68. Glycerol-3-phosphate acyltransferase (C14:1), EC 2.3.1.15
   Glycerol 3-phosphate + Cis-tetradec-7-enoyl-[acyl-carrier protein] (n-C14:1) → ACP + 1-tetradec-7-enoyl-sn-glycerol 3-phosphate  (cytosol)

69. Glycerol-3-phosphate acyltransferase (C16:0), EC 2.3.1.15
   Glycerol 3-phosphate + Palmitoyl-ACP (n-C16:0ACP) → ACP + 1-hexadecanoyl-sn-glycerol 3-phosphate  (cytosol)

70. Glycerol-3-phosphate acyltransferase (C16:1), EC 2.3.1.15
   Glycerol 3-phosphate + Cis-hexadec-9-enoyl-[acyl-carrier protein] (n-C16:1) → 1-hexadec-9-enoyl-sn-glycerol 3-phosphate + ACP  (cytosol)

71. Glycerol-3-phosphate acyltransferase (C18:0), EC 2.3.1.15
   Glycerol 3-phosphate + Octadecanoyl-ACP (n-C18:0ACP) → 1-octadecanoyl-sn-glycerol 3-phosphate + ACP  (cytosol)

72. Lysophospholipase L2 (acyltransferase, 2-acyl-glycerophosphoglycerol, n-C12:0)
   2-Acyl-sn-glycero-3-phosphoglycerol (n-C12:0) + Phosphatidylglycerol (didodecanoyl, n-C12:0) → Glycerophosphoglycerol + Acyl phosphatidylglycerol (n-C12:0)  (cytosol)

73. Acyl-(acyl carrier protein):phosphate acyltransferase (C14:0)
   H+ + Myristoyl-ACP (n-C14:0ACP) + Phosphate → ACP + Tetradecanoyl-phosphate (n-C14:0)  (cytosol)

74. Acyl-(acyl carrier protein):phosphate acyltransferase (C14:1)
   H+ + Phosphate + Cis-tetradec-7-enoyl-[acyl-carrier protein] (n-C14:1) → Tetradecanoyl-phosphate (n-C14:1) + ACP  (cytosol)

75. Acylphosphatase (C14:1)
   H2O + Tetradecanoyl-phosphate (n-C14:1) → 2 H+ + Tetradecenoate (n-C14:1) + Phosphate  (cytosol)

76. 2-acyl-glycerophospho-glycerol acyltransferase (n-C14:1)
   2-Acyl-sn-glycero-3-phosphoglycerol (n-C14:1) + ATP C10H12N5O13P3 + Tetradecenoate (n-C14:1) → Diphosphate + AMP C10H12N5O7P + Phosphatidylglycerol (ditetradec-7-enoyl, n-C14:1)  (cytosol)

77. Lysophospholipase L2 (acyltransferase, 2-acyl-glycerophosphoethanolamine, n-C14:1)
   2-Acyl-sn-glycero-3-phosphoethanolamine (n-C14:1) + Phosphatidylglycerol (ditetradec-7-enoyl, n-C14:1) → Sn-Glycero-3-phosphoethanolamine + Acyl phosphatidylglycerol (n-C14:1)  (cytosol)

78. Lysophospholipase L2 (acyltransferase, 2-acyl-glycerophosphoglycerol, n-C14:1)
   2-Acyl-sn-glycero-3-phosphoglycerol (n-C14:1) + Phosphatidylglycerol (ditetradec-7-enoyl, n-C14:1) → Glycerophosphoglycerol + Acyl phosphatidylglycerol (n-C14:1)  (cytosol)

79. Acyl-(acyl carrier protein):phosphate acyltransferase (C16:0)
   H+ + Palmitoyl-ACP (n-C16:0ACP) + Phosphate → Hexadecanoyl-phosphate (n-C16:0) + ACP  (cytosol)

80. Acylphosphatase (C16:0)
   H2O + Hexadecanoyl-phosphate (n-C16:0) → 2 H+ + Hexadecanoate (n-C16:0) + Phosphate  (cytosol)

81. 2-acyl-glycerophospho-ethanolamine acyltransferase (n-C16:0), EC 2.3.1.40
   2-Acyl-sn-glycero-3-phosphoethanolamine (n-C16:0) + ATP C10H12N5O13P3 + Hexadecanoate (n-C16:0) → Phosphatidylethanolamine (dihexadecanoyl, n-C16:0) + Diphosphate + AMP C10H12N5O7P  (cytosol)

82. 2-acyl-glycerophospho-glycerol acyltransferase (n-C16:0)
   2-Acyl-sn-glycero-3-phosphoglycerol (n-C16:0) + ATP C10H12N5O13P3 + Hexadecanoate (n-C16:0) → Phosphatidylglycerol (dihexadecanoyl, n-C16:0) + Diphosphate + AMP C10H12N5O7P  (cytosol)

83. Acyl-(acyl carrier protein):phosphate acyltransferase (C16:1)
   H+ + Cis-hexadec-9-enoyl-[acyl-carrier protein] (n-C16:1) + Phosphate → ACP + Hexadecanoyl-phosphate (n-C16:1)  (cytosol)

84. Acylphosphatase (C16:1)
   H2O + Hexadecanoyl-phosphate (n-C16:1) → 2 H+ + Hexadecenoate (n-C16:1) + Phosphate  (cytosol)

85. 2-acyl-glycerophospho-ethanolamine acyltransferase (n-C16:1)
   2-Acyl-sn-glycero-3-phosphoethanolamine (n-C16:1) + ATP C10H12N5O13P3 + Hexadecenoate (n-C16:1) → Phosphatidylethanolamine (dihexadec-9enoyl, n-C16:1) + Diphosphate + AMP C10H12N5O7P  (cytosol)

86. Cyclopropane fatty acid synthase (Phosphatidylethanolamine, n-C16:0), EC 2.1.1.79
   2 S-Adenosyl-L-methionine + Phosphatidylethanolamine (dihexadec-9enoyl, n-C16:1) → 2 H+ + Cyclopropane phosphatidylethanolamine (dihexadec-9,10-cyclo-anoyl, n-C16:0 cyclo) + 2 S-Adenosyl-L-homocysteine  (cytosol)

87. 2-acyl-glycerophospho-glycerol acyltransferase (n-C16:1)
   2-Acyl-sn-glycero-3-phosphoglycerol (n-C16:1) + ATP C10H12N5O13P3 + Hexadecenoate (n-C16:1) → Diphosphate + AMP C10H12N5O7P + Phosphatidylglycerol (dihexadec-9-enoyl, n-C16:1)  (cytosol)

88. Cyclopropane fatty acid synthase (Phosphatidylglycerol, n-C16:0), EC 2.1.1.79
   2 S-Adenosyl-L-methionine + Phosphatidylglycerol (dihexadec-9-enoyl, n-C16:1) → 2 H+ + Cyclopropane phosphatidylglycerol (dihexadec-9,10-cyclo-anoyl, n-C16:0 cyclo) + 2 S-Adenosyl-L-homocysteine  (cytosol)

89. Lysophospholipase L2 (acyltransferase, 2-acyl-glycerophosphoethanolamine, n-C16:1)
   2-Acyl-sn-glycero-3-phosphoethanolamine (n-C16:1) + Phosphatidylglycerol (dihexadec-9-enoyl, n-C16:1) → Sn-Glycero-3-phosphoethanolamine + Acyl phosphatidylglycerol (n-C16:1)  (cytosol)

90. Lysophospholipase L2 (acyltransferase, 2-acyl-glycerophosphoglycerol, n-C16:1)
   2-Acyl-sn-glycero-3-phosphoglycerol (n-C16:1) + Phosphatidylglycerol (dihexadec-9-enoyl, n-C16:1) → Acyl phosphatidylglycerol (n-C16:1) + Glycerophosphoglycerol  (cytosol)

91. Acyl-(acyl carrier protein):phosphate acyltransferase (C18:0)
   H+ + Octadecanoyl-ACP (n-C18:0ACP) + Phosphate → ACP + Octadecanoyl-phosphate (n-C18:0)  (cytosol)

92. Acylphosphatase (C18:0)
   H2O + Octadecanoyl-phosphate (n-C18:0) → 2 H+ + Octadecanoate (n-C18:0) + Phosphate  (cytosol)

93. 2-acyl-glycerophospho-ethanolamine acyltransferase (n-C18:0), EC 2.3.1.40
   2-Acyl-sn-glycero-3-phosphoethanolamine (n-C18:0) + ATP C10H12N5O13P3 + Octadecanoate (n-C18:0) → Phosphatidylethanolamine (dioctadecanoyl, n-C18:0) + Diphosphate + AMP C10H12N5O7P  (cytosol)

94. 2-acyl-glycerophospho-glycerol acyltransferase (n-C18:0)
   2-Acyl-sn-glycero-3-phosphoglycerol (n-C18:0) + ATP C10H12N5O13P3 + Octadecanoate (n-C18:0) → Phosphatidylglycerol (dioctadecanoyl, n-C18:0) + Diphosphate + AMP C10H12N5O7P  (cytosol)

95. Aldose reductase (acetol)
   Acetol cytosol + H+ + NADH → NAD+ + (R)-Propane-1,2-diol  (cytosol)

96. Acylphosphatase (C18:1)
   H2O + Octadecanoyl-phosphate (n-C18:1) → 2 H+ + Octadecenoate (n-C18:1) + Phosphate  (cytosol)

97. 2-acyl-glycerophospho-ethanolamine acyltransferase (n-C18:1)
   2-Acyl-sn-glycero-3-phosphoethanolamine (n-C18:1) + ATP C10H12N5O13P3 + Octadecenoate (n-C18:1) → Phosphatidylethanolamine (dioctadec-11-enoyl, n-C18:1) + Diphosphate + AMP C10H12N5O7P  (cytosol)

98. 2-acyl-glycerophospho-glycerol acyltransferase (n-C18:1)
   2-Acyl-sn-glycero-3-phosphoglycerol (n-C18:1) + ATP C10H12N5O13P3 + Octadecenoate (n-C18:1) → Diphosphate + Phosphatidylglycerol (dioctadec-11-enoyl, n-C18:1) + AMP C10H12N5O7P  (cytosol)

99. CDP-Diacylglycerol pyrophostatase (n-C12:0), EC 3.6.1.26
   CDP-1,2-didodecanoylglycerol + H2O → 2 H+ + 1,2-didodecanoyl-sn-glycerol 3-phosphate + CMP C9H12N3O8P  (cytosol)

100. Cardiolipin hydrolase (periplasm, n-C16:0)
   Cardiolipin (tetrahexadecanoyl, n-C16:0) + H2O → Phosphatidylglycerol (dihexadecanoyl, n-C16:0) + 1,2-dihexadecanoyl-sn-glycerol 3-phosphate + H+  (periplasm)

101. Phosphatidate phosphatase (periplasmic, n-C16:0), EC 3.1.3.4
   H2O + 1,2-dihexadecanoyl-sn-glycerol 3-phosphate → Phosphate + 1,2-Diacyl-sn-glycerol (dihexadecanoyl, n-C16:0)  (periplasm)